Cholesterol biosynthesis 2 in Homo sapiens
Subsystem of blankName (saracardoso/Metabolic_Models), a genome-scale metabolic model of Homo sapiens. It holds 4 reactions and 3 genes.

- 5alpha-cholesta-7,24-dien-3beta-ol + H+ + NADPH → lathosterol + NADP+ in the cytosol. MAR01533 (EC 1.3.1.72), encoded by DHCR24. PMID 7946524.
- H+ + lathosterol + NADH + O2 → 2 H2O + NAD+ + provitamin D3 in the cytosol. MAR01557 (EC 1.14.21.6), encoded by SC5D. PMID 11731337, 7946524.
- H+ + NADPH + provitamin D3 → cholesterol + NADP+ in the cytosol. MAR01565 (EC 1.3.1.21), encoded by DHCR7. PMID 15670717, 7946524, 9465114.
- H+ + lathosterol + NADPH + O2 → 2 H2O + NADP+ + provitamin D3 in the cytosol. MAR01558 (EC 1.14.21.6), encoded by SC5D. PMID 11731337, 7946524.

Genes: DHCR24, SC5D, DHCR7